Nicotinate and nicotinamide metabolism in Staphylococcus pseudintermedius (strain ED99)
Subsystem of Path2Models BMID000000142401, a genome-scale metabolic model of Staphylococcus pseudintermedius (strain ED99). It holds 10 reactions and 6 genes.
The model assigns no subsystems; reactions are grouped by the KEGG pathway of their KEGG reaction, so a group may be only a fragment of its pathway. Arrows are two-way because the pipeline did not curate directions.

1. Nicotinate D-ribonucleoside:orthophosphate ribosyltransferase (MNXR3856_i), EC 2.4.2.1
   H(+) + nicotinate + alpha-D-ribose 1-phosphate(2-) <=> beta-D-ribosylnicotinate + phosphate  (intracellular)
   Genes: SPSE_0680
   KEGG R02295

2. Nicotinate D-ribonucleotide:diphosphate phosphoribosyltransferase (MNXR55749_i), EC 2.4.2.11
   H(+) + nicotinate + 5-phosphoribosyl diphosphate <=> diphosphate(3-) + nicotinate beta-D-ribonucleotide  (intracellular)
   Genes: SPSE_0829
   KEGG R01724

3. ATP:nicotinamide-nucleotide adenylyltransferase (MNXR3836_i), EC 2.7.7.1, 2.7.7.18
   H(+) + nicotinate beta-D-ribonucleotide + ATP <=> diphosphate(3-) + deamido-NAD(2-)  (intracellular)
   Genes: SPSE_1195
   KEGG R03005

4. deamido-NAD+:ammonia ligase (AMP-forming) (MNXR3769_i), EC 6.3.1.5, 6.3.5.1
   H(+) + diphosphate(3-) + AMP + NAD(+) <=> NH4(+) + ATP + deamido-NAD(2-)  (intracellular)
   Genes: SPSE_0830
   KEGG R00189

5. Deamido-NAD+:L-glutamine amido-ligase (AMP-forming) (MNXR33034_i), EC 6.3.1.5, 6.3.5.1
   H2O + ATP + deamido-NAD(2-) + L-glutamine zwitterion <=> H(+) + diphosphate(3-) + AMP + NAD(+) + L-glutamate  (intracellular)
   Genes: SPSE_0830
   KEGG R00257

6. ATP:nicotinamide-nucleotide adenylyltransferase (MNXR3827_i), EC 2.7.7.1, 2.7.7.18
   H(+) + ATP + beta-nicotinamide D-ribonucleotide <=> diphosphate(3-) + NAD(+)  (intracellular)
   Genes: SPSE_1195
   KEGG R00137

7. ATP:NAD+ 2'-phosphotransferase (MNXR3759_i), EC 2.7.1.23
   H(+) + NADP(+) + ADP <=> ATP + NAD(+)  (intracellular)
   Genes: SPSE_1836
   KEGG R00104

8. NADPH:NAD+ oxidoreductase (MNXR3771_i), EC 1.6.1.1, 1.6.1.2
   NADPH + NAD(+) <=> NADH(2-) + NADP(+)  (intracellular)
   Genes: SPSE_1836
   KEGG R00112

9. N-ribosylnicotinamide ribohydrolase (MNXR56074_i), EC 3.2.2.1, 3.2.2.3
   H(+) + nicotinamide + beta-D-ribose <=> beta-nicotinamide D-riboside + H2O  (intracellular)
   Genes: SPSE_0222
   KEGG R01273

10. N-Ribosylnicotinamide:orthophosphate ribosyltransferase (MNXR4360_i), EC 2.4.2.1
   H(+) + nicotinamide + alpha-D-ribose 1-phosphate(2-) <=> beta-nicotinamide D-riboside + phosphate  (intracellular)
   Genes: SPSE_0680
   KEGG R02294